A KEGG organism pathway
Organism: Escherichia coli O157:H7 Xuzhou21 (EHEC) (Prokaryotes > Bacteria > Enterobacteria > Escherichia)
Derived from the reference map by orthology, which does not show that the pathway is active here.

Reactions:
- L-Methionine => S-Adenosyl-L-methionine. Orthophosphate + Diphosphate + S-Adenosyl-L-methionine <=> ATP + L-Methionine + H2O (R00177, EC 2.5.1.6). Catalysed by S-adenosylmethionine synthetase: CDCO157_3569.
- cis-beta-D-Glucosyl-2-hydroxycinnamate => cis-2-Hydroxycinnamate. cis-beta-D-Glucosyl-2-hydroxycinnamate + H2O <=> cis-2-Hydroxycinnamate + D-Glucose (R04998, EC 3.2.1.21). Catalysed by beta-glucosidase: CDCO157_2782.
- 3-Dehydroshikimate => 3,5-Dehydroshikimate. 3-Dehydroshikimate + NADP+ <=> 3,5-Dehydroshikimate + NADPH + H+ (R12885, EC 1.1.1.25). Catalysed by shikimate dehydrogenase: aroE (CDCO157_3885).

The pathway described above: Biosynthesis of various plant secondary metabolites - Escherichia coli O157:H7 Xuzhou21 (EHEC)
KEGG pathway elx00999
Class: Metabolism > Biosynthesis of other secondary metabolites
